One subsystem of Burkholderiales bacterium 1_1_47 (cgj-tang/MAMBO_MCMC_run), a genome-scale metabolic model of Burkholderiales bacterium: 3 reactions and 4 genes.
The model file names no subsystems; reactions are grouped by the subsystem or pathway that their identifiers have in BiGG, VMH, KEGG or MetaCyc, so a group may be only a fragment of its pathway.

1. phosphoserine transaminase, EC 2.6.1.52
   3-phosphonatooxypyruvate(3-) + L-glutamate(1-) → 2-Oxoglutarate + O-Phospho-L-serine  (cytosol)
   Genes: 469610.4.peg.342 [g422]

2. phosphoserine phosphatase (L-serine), EC 3.1.3.3
   Water + O-Phospho-L-serine → hydrogenphosphate + L-serine  (cytosol)
   Genes: 469610.4.peg.1230 [g423] or 469610.4.peg.589 [g424]

3. glycine hydroxymethyltransferase, reversible, EC 2.1.2.1
   L-serine + 5,6,7,8-Tetrahydrofolate ⇌ Glycine + Water + 5,10-Methylenetetrahydrofolate  (cytosol)
   Genes: 469610.4.peg.2204 [g245]

Genes: 469610.4.peg.2204, 469610.4.peg.342, 469610.4.peg.1230, 469610.4.peg.589

Subsystem: Glycine and Serine Metabolism